AGORA2 Escherichia coli KTE85: Cholesterol metabolism
Organism: Escherichia coli KTE85
5 reactions and 4 genes.

1. Dimethylallyltranstransferase, EC 2.5.1.1
   Dimethylallyl diphosphate + Isopentenyl diphosphate -> Geranyl diphosphate + Diphosphate  (cytosol)
   Genes: unknown gene and WGO_RS06455 and unknown gene and WGO_RS23520

2. Geranyltranstransferase, EC 2.5.1.10
   Geranyl diphosphate + Isopentenyl diphosphate -> Farnesyl diphosphate + Diphosphate  (cytosol)
   Genes: (WGO_RS23520 and unknown gene and WGO_RS06455 and unknown gene) or WGO_RS23520

3. Farnesyltranstransferase, EC 2.5.1.29
   Farnesyl diphosphate + Isopentenyl diphosphate -> 2-trans,6-trans,10-trans-geranylgeranyl diphosphate(3-) + Diphosphate  (cytosol)
   Genes: WGO_RS06455

4. Farnesyltranstransferase (Trans, Trans, Cis-Geranylgeranyl Diphosphate-Generating), EC 2.5.1.-
   Farnesyl diphosphate + Isopentenyl diphosphate -> Diphosphate + trans,trans,cis-Geranylgeranyl diphosphate  (cytosol)
   Genes: WGO_RS17135

5. Squalene epoxidase (nad[c])
   H+ + NADH + O2 + squalene -> (S)-2,3-epoxysqualene + H2O + NAD+  (cytosol)
   Genes: WP_001540292.1